Cardiolipin Biosynthesis CL(13:0/13:0/21:0/a-21:0) (PW226907)

Organism: Homo sapiens
Category: Metabolic

Summary:
Cardiolipin (CL) is an important component of the inner mitochondrial membrane where it constitutes about 20% of the total lipid composition. It is essential for the optimal function of numerous enzymes that are involved in mitochondrial energy metabolism (Wikipedia). Cardiolipin biosynthesis occurs mainly in the mitochondria, but there also exists an alternative synthesis route for CDP-diacylglycerol that takes place in the endoplasmic reticulum. This second route may supplement this pathway. All membrane-localized enzymes are coloured dark green in the image. First, dihydroxyacetone phosphate (or glycerone phosphate) from glycolysis is used by the cytosolic enzyme glycerol-3-phosphate dehydrogenase [NAD(+)] to synthesize sn-glycerol 3-phosphate. Second, the mitochondrial outer membrane enzyme glycerol-3-phosphate acyltransferase esterifies an acyl-group to the sn-1 position of sn-glycerol 3-phosphate to form 1-acyl-sn-glycerol 3-phosphate (lysophosphatidic acid or LPA). Third, the enzyme 1-acyl-sn-glycerol-3-phosphate acyltransferase converts LPA into phosphatidic acid (PA or 1,2-diacyl-sn-glycerol 3-phosphate) by esterifying an acyl-group to the sn-2 position of the glycerol backbone. PA is then transferred to the inner mitochondrial membrane to continue cardiolipin synthesis. Fourth, magnesium-dependent phosphatidate cytidylyltransferase catalyzes the conversion of PA into CDP-diacylglycerol. Fifth, CDP-diacylglycerol--glycerol-3-phosphate 3-phosphatidyltransferase synthesizes phosphatidylglycerophosphate (PGP). Sixth, phosphatidylglycerophosphatase and protein-tyrosine phosphatase dephosphorylates PGP to form phosphatidylglycerol (PG). Last, cardiolipin synthase catalyzes the synthesis of cardiolipin by transferring a phosphatidyl group from a second CDP-diacylglycerol to PG. It requires a divalent metal cation cofactor.

References:
PMID 16678169, PMID 21173190, PMID 22409430, PMID 16460752